KBase model GCF_001586165.1: Histidine metabolism
Organism: Obesumbacterium proteus
15 reactions and 14 genes.
The model file names no subsystems; reactions are grouped by the subsystem or pathway that their identifiers have in BiGG, VMH, KEGG or MetaCyc, so a group may be only a fragment of its pathway.

- 2-Oxoglutarate + L-histidinol-phosphate <-> L-Glutamate + imidazole acetol-phosphate in the cytosol. 5-Amino-2-oxopentanoate:2-oxoglutarate aminotransferase (EC 2.6.1.9), encoded by DSM2777_RS13070.
- L-Glutamate + Formamide -> H2O + N-Formimino-L-glutamate in the cytosol. N-Formimino-L-glutamate formiminohydrolase (EC 3.5.3.8), encoded by DSM2777_RS19470.
- ATP + PRPP -> PPi + H+ + Phosphoribosyl-ATP in the cytosol. 1-(5-phospho-D-ribosyl)-ATP:diphosphate phospho-alpha-D-ribosyl-transferase (EC 2.4.2.17), encoded by DSM2777_RS13080.
- H2O + Phosphoribosyl-ATP -> PPi + 2 H+ + Phosphoribosyl-AMP in the cytosol. Phosphoribosyl-ATP pyrophosphohydrolase (EC 3.6.1.31), encoded by DSM2777_RS13045.
- H2O + Phosphoribosyl-AMP <-> phosphoribosylformiminoaicar-phosphate in the cytosol. 1-(5-phospho-D-ribosyl)-AMP 1,6-hydrolase (EC 3.5.4.19), encoded by DSM2777_RS13045.
- H+ + phosphoribosylformiminoaicar-phosphate <-> phosphoribulosylformimino-AICAR-phosphate in the cytosol. N-(5'-Phospho-D-ribosylformimino)-5-amino-1- (5''-phospho-D-ribosyl)-4-imidazolecarboxamide ketol-isomerase (EC 5.3.1.16), encoded by DSM2777_RS13055.
- L-Glutamine + phosphoribulosylformimino-AICAR-phosphate -> L-Glutamate + 2 H+ + D-erythro-imidazol-glycerol-phosphate + AICAR in the cytosol. Imidazole-glycerol-3-phosphate synthase (EC 2.4.2.-, 4.1.3.-, 4.3.2.10), encoded by DSM2777_RS13060 and DSM2777_RS13050.
- D-erythro-imidazol-glycerol-phosphate -> H2O + imidazole acetol-phosphate in the cytosol. D-erythro-1-(Imidazol-4-yl)glycerol 3-phosphate hydro-lyase (EC 4.2.1.19), encoded by DSM2777_RS13065.
- H2O + L-histidinol-phosphate -> Phosphate + L-Histidinol in the cytosol. L-Histidinol-phosphate phosphohydrolase (EC 3.1.3.15), encoded by DSM2777_RS13065.
- NAD + L-Histidinol <-> NADH + H+ + L-Histidinal in the cytosol. L-Histidinol:NAD+ oxidoreductase (EC 1.1.1.23), encoded by DSM2777_RS13075.
- H2O + NAD + L-Histidinal -> NADH + 2 H+ + L-Histidine in the cytosol. L-Histidinal:NAD+ oxidoreductase (EC 1.1.1.23), encoded by DSM2777_RS13075.
- L-Histidine -> NH3 + Urocanate in the cytosol. L-histidine ammonia-lyase (urocanate-forming) (EC 4.3.1.3), encoded by DSM2777_RS20385.
- H+ + 4-Imidazolone-5-propanoate <-> H2O + Urocanate in the cytosol. 4,5-Dihydro-4-oxo-5-imidazolepropanoate hydro-lyase (EC 4.2.1.49), encoded by DSM2777_RS20380.
- H2O + H+ + 4-Imidazolone-5-propanoate -> N-Formimino-L-glutamate in the cytosol. 4-imidazolone-5-propanoate amidohydrolase (EC 3.5.2.7), encoded by DSM2777_RS19465.
- H2O + NAD + Imidazole acetaldehyde -> NADH + 2 H+ + 4-Imidazoleacetate in the cytosol. Imidazole acetaldehyde:NAD+ oxidoreductase (EC 1.2.1.3), encoded by DSM2777_RS00145 and DSM2777_RS05770.

Genes: DSM2777_RS13070, DSM2777_RS20385, DSM2777_RS13080, DSM2777_RS13065, DSM2777_RS13075, DSM2777_RS13045, DSM2777_RS13055, DSM2777_RS19465, DSM2777_RS13060, DSM2777_RS13050, DSM2777_RS00145, DSM2777_RS05770, DSM2777_RS19470, DSM2777_RS20380